One subsystem of AGORA2 Streptococcus pneumoniae TCH8431 19A, a genome-scale metabolic model of Streptococcus pneumoniae TCH8431 19A, version 2.01: 11 reactions and 1 gene.

reaction | equation | compartment | EC | gene rule | PMID
adenosylcobyric acid synthase (glutamine-hydrolysing) | Adenosyl cobyrinate diamide + 4 ATP + 4 L-glutamine + 4 H2O => adenosyl-cobyric acid + 4 ADP + 4 L-glutamate + 4 H+ + 4 phosphate | cytosol | 6.3.5.10 | 525381.4.1809.peg | -
Cobinamide adenyltransferase | ATP + Cobinamide + H+ <=> Adenosyl cobinamide + triphosphate(5-) | cytosol | 2.5.1.17 | - | -
Adenosyl cobinamide kinase | Adenosyl cobinamide + ATP => Adenosyl cobinamide phosphate + ADP + H+ | cytosol | 2.7.1.156 | - | -
Adenosyl cobinamide phosphate guanyltransferase | Adenosyl cobinamide phosphate + GTP + H+ => Adenosine-GDP-cobinamide + Diphosphate | cytosol | 2.7.1.156 | - | -
Adenosylcobalamin 5-phosphate synthase | Adenosine-GDP-cobinamide + N1-(alpha-D-ribosyl)-5,6-dimethylbenzimidazole => Adenosylcobalamin + GMP + H+ | cytosol | 3.1.3.73 | - | -
Oxygen Independent coproporphyrinogen-III oxidase | 2 S-Adenosyl-L-methionine + Coproporphyrinogen III => 2 CO2 + 2 5-Deoxyadenosine + 2 L-methionine + Protoporphyrinogen IX | cytosol | 1.3.99.22 | - | -
protoporphyrinogen oxidase (anaerobic) | 3 Fumarate + Protoporphyrinogen IX => Protoporphyrin + 3 Succinate | cytosol | 1.3.3.4 | - | -
alpha-ribazole 5-phosphate phosphatase | N1-(5-Phospho-alpha-D-ribosyl)-5,6-dimethylbenzimidazole + H2O => phosphate + N1-(alpha-D-ribosyl)-5,6-dimethylbenzimidazole | cytosol | 3.1.3.- | - | -
uroporphyrinogen methyltransferase | 2 S-Adenosyl-L-methionine + Uroporphyrinogen III => 2 S-Adenosyl-L-homocysteine + dihydrosirohydrochlorin + H+ | cytosol | 2.1.1.107 | - | -
sirohydrochlorin dehydrogenase (NAD) | dihydrosirohydrochlorin + NAD+ => H+ + NADH + sirohydrochlorin | cytosol | 1.3.1.76, 2.1.1.107 | - | -
sirohydrochlorin ferrochelatase | Fe2+ + sirohydrochlorin => 3 H+ + Siroheme | cytosol | 2.1.1.107, 1.3.1.76, 4.99.1.4 | - | -

Subsystem: Vitamin B12 metabolism